Pathway: Nucleotide excision repair - Legionella pneumophila subsp. pneumophila ATCC 43290 (serogroup 12)
KEGG pathway lpe03420
Organism: Legionella pneumophila subsp. pneumophila ATCC 43290 (serogroup 12) (Prokaryotes > Bacteria > other Gammaproteobacteria > Legionella)
Projected from a reference pathway through KEGG orthologs, so not all of it need apply to this organism.
Class: Genetic Information Processing > Replication and repair

## Genes
  lp12_0976: transcription repair coupling factor [K03723; EC 5.6.2.4]
  lp12_0386: excinuclease ABC A subunit [K03701]
  lp12_0073: excinuclease ABC subunit B [K03702]
  lp12_2638: excinuclease ABC subunit [K03703]
  lp12_1781: DNA dependent ATPase I and helicase II [K03657; EC 5.6.2.4]
  lp12_0100: DNA polymerase I [K02335; EC 2.7.7.7]
  lp12_0980: DNA ligase [K01972; EC 6.5.1.2]
